Escherichia coli str. K-12 substr. MG1655 (brsynth/rpExtractSink): metacyc:heme biosynthesis II (anaerobic)
Organism: Escherichia coli K-12
3 reactions and 3 genes.
The model file names no subsystems; reactions are grouped by the subsystem or pathway that their identifiers have in BiGG, VMH, KEGG or MetaCyc, so a group may be only a fragment of its pathway.

1. R4799A1CC, EC 4.1.1.37
   4 H(+) + uroporphyrinogen III → 4 CO2 + coproporphyrinogen III  (cytoplasm)
   Genes: DCUP_ECOLI
   Rhea 19865, 19866; KEGG R03197; MetaNetX MNXR105140

2. R8C29940F, EC 1.3.98.3, 1.3.99.22
   2 S-adenosyl-L-methionine + coproporphyrinogen III → 2 CO2 + 2 5'-deoxyadenosine + protoporphyrinogen IX + 2 L-methionine  (cytoplasm)
   Genes: HEMN_ECOLI
   Rhea 15425, 15426; KEGG R06895; MetaNetX MNXR96881

3. RCD80E8EB, EC 4.99.1.1
   Fe(2+) + protoporphyrin IX → 2 H(+) + heme b  (cytoplasm)
   Genes: HEMH_ECOLI
   Rhea 22584, 22585; MetaNetX MNXR99471

Genes: DCUP_ECOLI, HEMN_ECOLI, HEMH_ECOLI